AGORA2 Lactobacillus paracasei Lc 10: Valine, leucine, and isoleucine metabolism
Organism: Lactobacillus paracasei Lc 10
28 reactions and 14 genes.
Reactions are grouped by the subsystem they have in other AGORA2 strains.

- 2-methylbutanoyl-CoA(4-) + dihydrolipoamide <=> S-(2-Methylbutanoyl)-dihydrolipoamide + CoA in the cytoplasm. (S)-2-methylbutanoyl-CoA:enzyme N6-(dihydrolipoyl)lysine S-(2-methylbutanoyl)transferase (EC 2.3.1.168), encoded by LCALC10_RS06690 or WP_003605148.1.
- dihydrolipoamide + Isovaleryl-CoA <=> S-(2-Methylbutanoyl)-dihydrolipoamide + CoA in the cytoplasm. 3-methylbutanoyl-CoA:enzyme N6-(dihydrolipoyl)lysine (EC 2.3.1.168), encoded by WP_003605148.1 or LCALC10_RS06690.
- 2-Methyl-1-hydroxybutyl-TPP + lipoamide <=> S-(2-Methylbutanoyl)-dihydrolipoamide + Thiamine diphosphate in the cytoplasm. LPAMMBT2 (EC 1.2.4.4), encoded by LCALC10_RS06685 and LCALC10_RS06680.
- 3-methyl-2-oxobutanoate + H+ + Thiamine diphosphate => 2-Methyl-1-hydroxypropyl-TPP + CO2 in the cytoplasm. Branched-chain alpha-keto acid dehydrogenase, E1 component, beta subunit (EC 1.2.4.4), encoded by LCALC10_RS06680 and LCALC10_RS06685.
- 2-Methyl-1-hydroxypropyl-TPP + lipoamide <=> S-(2-Methylpropanoyl)-dihydrolipoamide + Thiamine diphosphate in the cytoplasm. LPAMMPT (EC 1.2.4.4), encoded by LCALC10_RS06680 and LCALC10_RS06685.
- dihydrolipoamide + isobutyryl-CoA(4-) <=> S-(2-Methylpropanoyl)-dihydrolipoamide + CoA in the cytoplasm. 2-methylpropanoyl-coa[c]:enzyme N6-(dihydrolipoyl)lysine (EC 2.3.1.168), encoded by WP_003605148.1 or LCALC10_RS06690.
- 3-methyl-2-oxopentanoate + H+ + Thiamine diphosphate => 2-Methyl-1-hydroxybutyl-TPP + CO2 in the cytoplasm. 3 methyl 2 oxopentanoate decarboxylase (EC 1.2.4.4), encoded by LCALC10_RS06680 and LCALC10_RS06685.
- 4-methyl-2-oxopentanoate + H+ + Thiamine diphosphate => 3-Methyl-1-hydroxybutyl-TPP + CO2 in the cytoplasm. 4-methyl-2-oxopentanoate decarboxylase (EC 1.2.4.4), encoded by LCALC10_RS06680 and LCALC10_RS06685.
- 3-Methyl-1-hydroxybutyl-TPP + lipoamide <=> S-(3-Methylbutanoyl)-dihydrolipoamide + Thiamine diphosphate in the cytoplasm. LPAMMBT (EC 1.2.4.4), encoded by LCALC10_RS06680 and LCALC10_RS06685.
- H+ + Pyruvate + Thiamine diphosphate => CO2 + Hydroxy ethyl Thiamin diphosphate in the cytoplasm. pyruvatethiamin diphosphate acetaldehydetransferase (EC 2.2.1.6), encoded by LCALC10_RS04860 or (LCALC10_RS07320 and LCALC10_RS07325) or WP_003570709.1.
- S-Acetyldihydrolipoamide + Thiamine diphosphate => Hydroxy ethyl Thiamin diphosphate + lipoamide in the cytoplasm. Lipoamide synthase (EC 1.2.4.1), encoded by LCALC10_RS07325 and LCALC10_RS07320.
- H+ + 2 Pyruvate => (S)-2-Acetolactate + CO2 in the cytoplasm. acetolactate synthase (EC 2.2.1.6), encoded by WP_003570709.1.
- (R)-2,3-Dihydroxy-3-methylbutanoate + NADP+ <=> (S)-2-Acetolactate + H+ + NADPH in the cytoplasm. ketol-acid reductoisomerase (2,3-dihydroxy-3-methylbutanoate) (EC 1.1.1.86), no gene assigned.
- (R)-2,3-Dihydroxy-3-methylbutanoate => 3-methyl-2-oxobutanoate + H2O in the cytoplasm. dihydroxy-acid dehydratase (2,3-dihydroxy-3-methylbutanoate) (EC 4.2.1.9), no gene assigned.
- 3-methyl-2-oxobutanoate + Acetyl-CoA + H2O => 3-Carboxy-3-hydroxy-4-methylpentanoate + CoA + H+ in the cytoplasm. 2-isopropylmalate synthase (EC 4.1.3.12), no gene assigned.
- 2-Isopropylmaleate + H2O <=> 3-Carboxy-3-hydroxy-4-methylpentanoate in the cytoplasm. 2-isopropylmalate hydratase (EC 4.2.1.33), no gene assigned.
- 2-Oxoglutarate + L-valine <=> 3-methyl-2-oxobutanoate + L-glutamate in the cytoplasm. Valine Transaminase (EC 2.6.1.42, 2.6.1.6), encoded by 1051655.5.1981_18.peg.
- 2-Oxoglutarate + L-isoleucine <=> 3-methyl-2-oxopentanoate + L-glutamate in the cytoplasm. Isoleucine Transaminase (EC 2.6.1.42), encoded by 1051655.5.1981_18.peg.
- 2-Oxoglutarate + L-leucine <=> 4-methyl-2-oxopentanoate + L-glutamate in the cytoplasm. Leucine Transaminase (EC 2.6.1.42, 2.6.1.6, 2.6.1.67), encoded by 1051655.5.1981_18.peg.
- 3-hydroxy-2-methylpropanoate + NAD+ => 2-methyl-3-oxopropanoate + H+ + NADH in the cytoplasm. 3 hydroxyisobutyrate dehydrogenase (EC 1.1.1.31), encoded by LCALC10_RS00625 or WP_003571944.1 or LCALC10_RS00625 or WP_003571944.1.
- 2-methyl-3-oxopropanoate + CoA + NAD+ => CO2 + NADH + Propanoyl-CoA in the cytoplasm. methylmalonate-semialdehyde dehydrogenase (EC 1.2.1.27), encoded by LCALC10_RS12360.
- 3-Carboxy-2-hydroxy-4-methylpentanoate + NAD+ <=> 3-Carboxy-4-methyl-2-oxopentanoate + H+ + NADH in the cytoplasm. 3-isopropylmalate dehydrogenase (EC 1.1.1.85), no gene assigned.
- 3-Carboxy-4-methyl-2-oxopentanoate + H+ => 4-methyl-2-oxopentanoate + CO2 in the cytoplasm. 2-Oxo-4-methyl-3-carboxypentanoate decarboxylation (EC 1.1.1.85), no gene assigned.
- 3-Carboxy-2-hydroxy-4-methylpentanoate <=> 2-Isopropylmaleate + H2O in the cytoplasm. 3-isopropylmalate dehydratase (EC 4.2.1.33), no gene assigned.
- (S)-2-Aceto-2-hydroxybutanoate + H+ + NADPH <=> (R)-2,3-Dihydroxy-3-methylpentanoate + NADP+ in the cytoplasm. ketol-acid reductoisomerase (2-Acetolactate) (EC 1.1.1.86), no gene assigned.
- (R)-2,3-Dihydroxy-3-methylpentanoate => 3-methyl-2-oxopentanoate + H2O in the cytoplasm. Dihydroxy-acid dehydratase (2,3-dihydroxy-3-methylpentanoate) (EC 4.2.1.9), no gene assigned.
- 2-methylacetoacetyl-CoA(4-) + CoA => Acetyl-CoA + Propanoyl-CoA in the cytoplasm. 2-Methylacetyl-CoA thiolase (EC 2.3.1.16), encoded by WP_003605374.1 or LCALC10_RS05090.
- CoA + 3-oxopropanoate + NAD+ => Acetyl-CoA + CO2 + NADH in the cytoplasm. methylmalonate-semialdehyde dehydrogenase (malonic semialdehyde) (EC 1.2.1.27), encoded by LCALC10_RS12360.